Naphthalene degradation in Comamonas testosteroni S44
Subsystem of AGORA2 Comamonas testosteroni S44, a genome-scale metabolic model of Comamonas testosteroni S44, version 2.01. It holds 3 reactions and 2 genes.

reaction | equation | compartment | EC | gene rule | PMID
salicylate,NADH:oxygen oxidoreductase | 4-Hydroxymethylsalicylate + 2 H+ + NADH + O2 → 4-Hydroxymethylcatechol + CO2 + H2O + NAD+ | cytosol | 1.14.13.1 | CTS44_RS11265 or CTS44_RS00955 | -
salicylate,NADH:oxygen oxidoreductase | 2 H+ + m-Cresotic acid + NADH + O2 → 4-Methylcatechol + CO2 + H2O + NAD+ | cytosol | 1.14.13.1 | CTS44_RS11265 or CTS44_RS00955 | -
salicylate,NADH:oxygen oxidoreductase | 3-Methylsalicylate + 2 H+ + NADH + O2 → 3-Methylcatechol + CO2 + H2O + NAD+ | cytosol | 1.14.13.1 | CTS44_RS00955 or CTS44_RS11265 | -

Genes: CTS44_RS11265, CTS44_RS00955